SRR22360831_bin.3 (ParkinsonLab/Chicken_microbiome): Glycine, serine and threonine metabolism
Organism: an organism or community that the file does not name
5 reactions.
The model file names no subsystems; reactions are grouped by the subsystem or pathway that their identifiers have in BiGG, VMH, KEGG or MetaCyc, so a group may be only a fragment of its pathway.

reaction | equation | compartment | EC | gene rule | PMID
S-Adenosyl-L-methionine:glycine N-methyltransferase | S-Adenosyl-L-methionine + Glycine ⇌ H+ + S-Adenosyl-homocysteine + Sarcosine | cytosol | 2.1.1.20 | - | -
ATP:L-aspartate 4-phosphotransferase | ATP + L-Aspartate ⇌ ADP + 4-Phospho-L-aspartate | cytosol | 2.7.2.4 | - | -
L-Aspartate-4-semialdehyde:NADP+ oxidoreductase (phosphorylating) | Phosphate + NADP + L-Aspartate4-semialdehyde ⇌ H+ + NADPH + 4-Phospho-L-aspartate | cytosol | 1.2.1.11 | - | -
Succinyl-CoA:glycine C-succinyl-transferase(decarboxylating) | H+ + Glycine + Succinyl-CoA → CoA + CO2 + 5-Aminolevulinate | cytosol | 2.3.1.37 | - | -
L-threonine ammonia-lyase (2-oxobutanoate-forming) | L-Threonine → NH3 + 2-Oxobutyrate | cytosol | 4.3.1.19 | - | -